# De Novo Triacylglycerol Biosynthesis TG(16:1(9Z)/22:6(4Z,7Z,10Z,13Z,16Z,19Z)/22:5(4Z,7Z,10Z,13Z,16Z)) (SMP0135521)

Organism: Mus musculus
Category: Metabolite Pathway / Metabolic

## Description
A triglyceride (TG, triacylglycerol, TAG, or triacylglyceride) is an ester derived from glycerol and three fatty acids. Triglycerides are the main constituents of body fat in humans and other animals, as well as vegetable fat. They are also present in the blood to enable the bidirectional transference of adipose fat and blood glucose from the liver, and are a major component of human skin oils. (Wikipedia) De novo biosynthesis of triglycerides is also known as the phosphatidic acid pathway, and it is mainly associated with the liver and adipose tissue. All membrane-localized enzymes are coloured dark green in the image. First, dihydroxyacetone phosphate (or glycerone phosphate) from glycolysis is used by the cytosolic enzyme glycerol-3-phosphate dehydrogenase [NAD(+)] to synthesize sn-glycerol 3-phosphate. Second, the mitochondrial outer membrane enzyme glycerol-3-phosphate acyltransferase esterifies an acyl-group to the sn-1 position of sn-glycerol 3-phosphate to form 1-acyl-sn-glycerol 3-phosphate (lysophosphatidic acid or LPA). The next three steps are localized to the endoplasmic reticulum membrane. The enzyme 1-acyl-sn-glycerol-3-phosphate acyltransferase converts LPA into phosphatidic acid (1,2-diacyl-sn-glycerol 3-phosphate) by esterifying an acyl-group to the sn-2 position of the glycerol backbone. Next, magnesium-dependent phosphatidate phosphatase catalyzes the conversion of phosphatidic acid into diacylglycerol. Last, the enzyme diacylglycerol O-acyltransferase synthesizes triacylglycerol from diacylglycerol and a fatty acyl-CoA.

## Reactions among these elements
1. Dihydroxyacetone phosphate + NADH => Glycerol 3-phosphate + NAD; catalysed by Glycerol-3-phosphate dehydrogenase [NAD(+)], cytoplasmic (Gpd1)
2. Palmitoleyl-CoA + Glycerol 3-phosphate => Coenzyme A + LysoPA(16:1(9Z)/0:0); catalysed by Glycerol-3-phosphate acyltransferase (Gpam), glycerol-3-phosphate acyltransferase
3. LysoPA(16:1(9Z)/0:0) + Docosahexaenoyl-CoA => Coenzyme A + PA(16:1(9Z)/22:6(4Z,7Z,10Z,13Z,16Z,19Z)); catalysed by 1-Acyl-sn-glycerol-3-phosphate acyltransferase (Agpat2)
4. PA(16:1(9Z)/22:6(4Z,7Z,10Z,13Z,16Z,19Z)) + Water => DG(16:1(9Z)/22:6(4Z,7Z,10Z,13Z,16Z,19Z)/0:0) + Phosphate; catalysed by Phosphatidate phosphatase (Lpin1)
5. DG(16:1(9Z)/22:6(4Z,7Z,10Z,13Z,16Z,19Z)/0:0) + Osbondoyl-CoA => TG(16:1(9Z)/22:6(4Z,7Z,10Z,13Z,16Z,19Z)/22:5(4Z,7Z,10Z,13Z,16Z)) + Coenzyme A; catalysed by Diacylglycerol O-acyltransferase

## Proteins
Glycerol-3-phosphate dehydrogenase [NAD(+)], cytoplasmic (Gpd1, P13707); Glycerol-3-phosphate dehydrogenase [NAD(+)], cytoplasmic (Gpd1, Q5DTS5); Glycerol-3-phosphate acyltransferase; 1-acyl-sn-glycerol-3-phosphate acyltransferase

## Genes in the diagram
Gpam, Agpat1, Lpin1, Dgat1

## Metabolites
Coenzyme A; DG(16:1(9Z)/22:6(4Z,7Z,10Z,13Z,16Z,19Z)/0:0); Dihydroxyacetone phosphate; Docosahexaenoyl-CoA; Glycerol 3-phosphate; Hydrogen Ion; LysoPA(16:1(9Z)/0:0); NAD; NADH; Osbondoyl-CoA; PA(16:1(9Z)/22:6(4Z,7Z,10Z,13Z,16Z,19Z)); Palmitoleyl-CoA; Phosphate; TG(16:1(9Z)/22:6(4Z,7Z,10Z,13Z,16Z,19Z)/22:5(4Z,7Z,10Z,13Z,16Z)); Water

## References
PMID 3027100, PMID 3755721, PMID 3015943, PMID 1721057, PMID 16682971, PMID 16141072, PMID 9299423, PMID 14656967, PMID 15367102, PMID 11792863, PMID 11138012, PMID 9789033